AGORA2 Escherichia coli P0304777 11: Fructose and mannose metabolism
Organism: Escherichia coli P0304777 11
19 reactions and 21 genes.

- D-Fructose 1-phosphate ⇌ Dihydroxyacetone phosphate + D-Glyceraldehyde in the cytosol. D-Fructose 1-Phosphate D-Glyceraldehyde-3-Phosphate-Lyase (EC 4.1.2.13), encoded by ECP030477711_RS17675.
- L-Fuculose 1-phosphate ⇌ Dihydroxyacetone phosphate + (S)-lactaldehyde in the cytosol. L-fuculose 1-phosphate aldolase (EC 4.1.2.17), encoded by ECP030477711_RS16945.
- L-Rhamnulose 1-phosphate ⇌ Dihydroxyacetone phosphate + (S)-lactaldehyde in the cytosol. Rhamnulose-1-phosphate aldolase (EC 4.1.2.19), encoded by ECP030477711_RS23035.
- L-fucose ⇌ L-fuculose in the cytosol. L-fucose isomerase (EC 5.3.1.25), encoded by ECP030477711_RS16955.
- ATP + L-fuculose → ADP + L-Fuculose 1-phosphate + H+ in the cytosol. L-fuculokinase (EC 2.7.1.51), encoded by ECP030477711_RS16960.
- ATP + D-Mannose → ADP + H+ + D-Mannose 6-phosphate in the cytosol. Hexokinase (D-Mannose:ATP) (EC 2.7.1.1, 2.7.1.7), no gene assigned.
- D-Mannose 6-phosphate ⇌ D-Fructose 6-phosphate in the cytosol. Mannose-6-Phosphate Isomerase (EC 5.3.1.8), encoded by ECP030477711_RS12660 or ECP030477711_RS10395 or ECP030477711_RS12780.
- D-Mannitol 1-phosphate + NAD+ ⇌ D-Fructose 6-phosphate + H+ + NADH in the cytosol. mannitol-1-phosphate 5-dehydrogenase (EC 1.1.1.17), encoded by ECP030477711_RS21230.
- NAD+ + D-Sorbitol 6-phosphate ⇌ D-Fructose 6-phosphate + H+ + NADH in the cytosol. sorbitol-6-phosphate dehydrogenase (EC 1.1.1.140), encoded by ECP030477711_RS16355 or ECP030477711_RS23715.
- D-Mannose 1-phosphate ⇌ D-Mannose 6-phosphate in the cytosol. Phosphomannomutase (EC 5.4.2.8), encoded by ECP030477711_RS12775 or ECP030477711_RS12655.
- GDP + H+ + D-Mannose 1-phosphate → GDP-alpha-D-mannose(2-) + phosphate in the cytosol. Mannose-1-Phosphate Guanylyltransferase (GDP) (EC 2.7.7.22), encoded by ECP030477711_RS12660 or ECP030477711_RS12780.
- GDP-alpha-D-mannose(2-) → GDP-4-dehydro-6-deoxy-alpha-D-mannose(2-) + H2O in the cytosol. GDP-D-Mannose Dehydratase (EC 4.2.1.47), encoded by ECP030477711_RS12820.
- GDP-4-dehydro-6-deoxy-alpha-D-mannose(2-) + H+ + NADPH → GDP-L-fucose(2-) + NADP+ in the cytosol. GDP-L-Fucose Synthase (EC 1.1.1.271), encoded by ECP030477711_RS27215 or ECP030477711_RS27210.
- H2O + mannotriose (beta-1,4) ⇌ D-Galactose + Melibiose in the cytosol. Alpha-galactosidase (EC 3.2.1.22), encoded by ECP030477711_RS24230.
- L-Rhamnose ⇌ L-Rhamnulose in the cytosol. L-rhamnose isomerase (EC 5.3.1.14), encoded by ECP030477711_RS23040.
- ATP + L-Rhamnulose → ADP + H+ + L-Rhamnulose 1-phosphate in the cytosol. rhamnulokinase (EC 2.7.1.5), encoded by ECP030477711_RS23045.
- NADPH + L-Sorbose 1-phosphate ⇌ NADP+ + D-Sorbitol 6-phosphate in the cytosol. L-sorbose 1-phosphate reductase (EC 1.1.1.-), encoded by ECP030477711_RS23690.
- D-glucose ⇌ D-Fructose in the cytosol. xylose isomerase (EC 5.3.1.5), encoded by ECP030477711_RS21040.
- ATP + D-Fructose → ADP + D-Fructose 6-phosphate + H+ in the cytosol. Hexokinase (D-Fructose:ATP) (EC 2.7.1.1, 2.7.1.4), no gene assigned.